Prevotella_SEED_model (itsamit/BovineGut): Histidine metabolism
Organism: an organism or community that the file does not name
12 reactions and 9 genes.
The model file names no subsystems; reactions are grouped by the subsystem or pathway that their identifiers have in BiGG, VMH, KEGG or MetaCyc, so a group may be only a fragment of its pathway.

1. 5-Amino-2-oxopentanoate:2-oxoglutarate aminotransferase (rxn02320_c0), EC 2.6.1.9
   2-Oxoglutarate + L-histidinol-phosphate <-> L-Glutamate + imidazole acetol-phosphate  (cytosol_0)
   Genes: fig|6666666.670881.peg.392 and fig|6666666.670881.peg.3043

2. N-Formimino-L-glutamate formiminohydrolase (rxn01639_c0), EC 3.5.3.8
   L-Glutamate + Formamide -> H2O + N-Formimino-L-glutamate  (cytosol_0)
   Genes: fig|6666666.670881.peg.1799

3. 5-Formiminotetrahydrofolate:L-glutamate N-formiminotransferase (rxn01641_c0), EC 2.1.2.5
   L-Glutamate + 5-Formiminotetrahydrofolate <-> Tetrahydrofolate + N-Formimino-L-glutamate  (cytosol_0)
   Genes: fig|6666666.670881.peg.230

4. L-Histidinol-phosphate phosphohydrolase (rxn02160_c0), EC 3.1.3.15
   H2O + L-histidinol-phosphate -> Phosphate + L-Histidinol  (cytosol_0)
   Genes: fig|6666666.670881.peg.463

5. L-Histidinol:NAD+ oxidoreductase (rxn02159_c0), EC 1.1.1.23
   NAD + L-Histidinol <-> NADH + H+ + L-Histidinal  (cytosol_0)
   Genes: fig|6666666.670881.peg.393 or fig|6666666.670881.peg.393

6. L-Histidinal:NAD+ oxidoreductase (rxn00863_c0), EC 1.1.1.23
   H2O + NAD + L-Histidinal -> NADH + 2 H+ + L-Histidine  (cytosol_0)
   Genes: fig|6666666.670881.peg.393 or fig|6666666.670881.peg.393

7. 1 5 phospho D ribosyl ATP diphosphate phospho alpha D ribosyl transferase (rxn00789_c0), EC 2.4.2.17
   PRPP + ATP -> H+ + Phosphoribosyl-ATP + PPi  (cytosol_0)
   Genes: unknown gene

8. Phosphoribosyl-ATP pyrophosphohydrolase (rxn02834_c0), EC 3.6.1.31
   H2O + Phosphoribosyl-ATP -> PPi + 2 H+ + Phosphoribosyl-AMP  (cytosol_0)
   Genes: fig|6666666.670881.peg.490 and fig|6666666.670881.peg.490

9. 1-(5-phospho-D-ribosyl)-AMP 1,6-hydrolase (rxn02835_c0), EC 3.5.4.19
   H2O + Phosphoribosyl-AMP <-> phosphoribosylformiminoaicar-phosphate  (cytosol_0)
   Genes: fig|6666666.670881.peg.490 and fig|6666666.670881.peg.490

10. N 5 Phospho D ribosylformimino 5 amino 1 5 phospho D ribosyl 4 imidazolecarboxamide ketol isomerase (rxn03175_c0), EC 5.3.1.16
   H+ + phosphoribosylformiminoaicar-phosphate <-> phosphoribulosylformimino-AICAR-phosphate  (cytosol_0)
   Genes: fig|6666666.670881.peg.492

11. Imidazole-glycerol-3-phosphate synthase (rxn03135_c0), EC 2.4.2.-, 4.1.3.-, 4.3.2.10
   L-Glutamine + phosphoribulosylformimino-AICAR-phosphate -> L-Glutamate + 2 H+ + D-erythro-imidazol-glycerol-phosphate + AICAR  (cytosol_0)
   Genes: fig|6666666.670881.peg.491 and unknown gene

12. D-erythro-1-(Imidazol-4-yl)glycerol 3-phosphate hydro-lyase (rxn02473_c0), EC 4.2.1.19
   D-erythro-imidazol-glycerol-phosphate -> H2O + imidazole acetol-phosphate  (cytosol_0)
   Genes: fig|6666666.670881.peg.463